Pathway: Carbon metabolism - Tenacibaculum platacis
KEGG pathway tplt01200
Organism: Tenacibaculum platacis (Prokaryotes > Bacteria > Bacteroidota > Tenacibaculum)
Derived from the reference map by orthology, which does not show that the pathway is active here.
Only part of this genome's gene assignments is listed here.
Class: Pathway map

## Glycolysis, core module involving three-carbon compounds (module M00002, complete in this genome)
Step 1: Glycerone phosphate <=> D-Glyceraldehyde 3-phosphate. D-Glyceraldehyde 3-phosphate <=> Glycerone phosphate (R01015, EC 5.3.1.1). Catalysed by triosephosphate isomerase (TIM): tpiA (T19A05C_3198).
Step 2: D-Glyceraldehyde 3-phosphate <=> 3-Phospho-D-glyceroyl phosphate. D-Glyceraldehyde 3-phosphate + Orthophosphate + NAD+ <=> 3-Phospho-D-glyceroyl phosphate + NADH + H+ (R01061, EC 1.2.1.12). Catalysed by glyceraldehyde 3-phosphate dehydrogenase (phosphorylating): gap (T19A05C_0282), gapA (T19A05C_3541).
Step 3: 3-Phospho-D-glyceroyl phosphate <=> 3-Phospho-D-glycerate. ATP + 3-Phospho-D-glycerate <=> ADP + 3-Phospho-D-glyceroyl phosphate (R01512, EC 2.7.2.3). Catalysed by phosphoglycerate kinase: pgk (T19A05C_2579).
Step 4: 3-Phospho-D-glycerate <=> 2-Phospho-D-glycerate. 2-Phospho-D-glycerate <=> 3-Phospho-D-glycerate (R01518, EC 5.4.2.12). Catalysed by 2,3-bisphosphoglycerate-independent phosphoglycerate mutase: gpmI (T19A05C_1883).
Step 5: 2-Phospho-D-glycerate <=> Phosphoenolpyruvate. 2-Phospho-D-glycerate <=> Phosphoenolpyruvate + H2O (R00658, EC 4.2.1.11). Catalysed by enolase 1/2/3: eno (T19A05C_3350).
Step 6: Phosphoenolpyruvate => Pyruvate. ATP + Pyruvate <=> ADP + Phosphoenolpyruvate (R00200, EC 2.7.1.40). Catalysed by pyruvate kinase: pyk (T19A05C_2687).

## Citrate cycle, second carbon oxidation, 2-oxoglutarate => oxaloacetate (module M00011, complete in this genome)
Step 1: 2-Oxoglutarate + Enzyme N6-(lipoyl)lysine => [Dihydrolipoyllysine-residue succinyltransferase] S-succinyldihydrolipoyllysine. 2-Oxoglutarate + Thiamin diphosphate <=> 3-Carboxy-1-hydroxypropyl-ThPP + CO2 (R00621, EC 1.2.4.2). Catalysed by 2-oxoglutarate dehydrogenase E1 component: sucA (T19A05C_2031). Then: 3-Carboxy-1-hydroxypropyl-ThPP + Enzyme N6-(lipoyl)lysine <=> [Dihydrolipoyllysine-residue succinyltransferase] S-succinyldihydrolipoyllysine + Thiamin diphosphate (R03316, EC 1.2.4.2). Catalysed by 2-oxoglutarate dehydrogenase E1 component: sucA. Alternatively: 2-Oxoglutarate + Enzyme N6-(lipoyl)lysine <=> [Dihydrolipoyllysine-residue succinyltransferase] S-succinyldihydrolipoyllysine + CO2 (R01700, EC 1.2.4.2). Catalysed by 2-oxoglutarate dehydrogenase E1 component: sucA.
Step 2: [Dihydrolipoyllysine-residue succinyltransferase] S-succinyldihydrolipoyllysine => Succinyl-CoA + Enzyme N6-(dihydrolipoyl)lysine. Reaction R02570.
Step 3: Enzyme N6-(dihydrolipoyl)lysine => Enzyme N6-(lipoyl)lysine. Enzyme N6-(dihydrolipoyl)lysine + NAD+ <=> Enzyme N6-(lipoyl)lysine + NADH + H+ (R07618, EC 1.8.1.4). Catalysed by dihydrolipoyl dehydrogenase: lpdA (T19A05C_0227), odhL (T19A05C_3090).
Step 4: Succinyl-CoA <=> Succinate. ATP + Succinate + CoA <=> ADP + Orthophosphate + Succinyl-CoA (R00405, EC 6.2.1.5). Catalysed by succinyl-CoA synthetase alpha subunit: sucD (T19A05C_0447); succinyl-CoA synthetase beta subunit: sucC (T19A05C_3446).
Step 5: Succinate <=> Fumarate. Quinone + Succinate <=> Hydroquinone + Fumarate (R02164, EC 1.3.5.1). Catalysed by succinate dehydrogenase flavoprotein subunit: T19A05C_2481.
Step 6: Fumarate <=> (S)-Malate. (S)-Malate <=> Fumarate + H2O (R01082, EC 4.2.1.2). Catalysed by fumarate hydratase, class II: fumC (T19A05C_0361).
Step 7: (S)-Malate <=> Oxaloacetate. (S)-Malate + NAD+ <=> Oxaloacetate + NADH + H+ (R00342, EC 1.1.1.37). Catalysed by malate dehydrogenase: mdh (T19A05C_3144).

## Pentose phosphate pathway, non-oxidative phase, fructose-6P => ribose-5P (module M00007, complete in this genome)
Step 1: D-Fructose 6-phosphate + D-Glyceraldehyde 3-phosphate <=> D-Erythrose 4-phosphate + D-Xylulose 5-phosphate (R01067, EC 2.2.1.1). Catalysed by transketolase: T19A05C_0464.
Step 2: D-Erythrose 4-phosphate + D-Fructose 6-phosphate <=> Sedoheptulose 7-phosphate + D-Glyceraldehyde 3-phosphate. Sedoheptulose 7-phosphate + D-Glyceraldehyde 3-phosphate <=> D-Erythrose 4-phosphate + D-Fructose 6-phosphate (R08575, EC 2.2.1.2). Catalysed by transaldolase: tal (T19A05C_3414).
Step 3: Sedoheptulose 7-phosphate + D-Glyceraldehyde 3-phosphate <=> D-Ribose 5-phosphate + D-Xylulose 5-phosphate (R01641, EC 2.2.1.1). Catalysed by transketolase: T19A05C_0464.
Step 4: D-Xylulose 5-phosphate <=> D-Ribulose 5-phosphate. Reaction R01529.
Step 5: D-Ribulose 5-phosphate <=> D-Ribose 5-phosphate. D-Ribose 5-phosphate <=> D-Ribulose 5-phosphate (R01056, EC 5.3.1.6). Catalysed by ribose 5-phosphate isomerase B: ywlF (T19A05C_2374).

## Citrate cycle, first carbon oxidation, oxaloacetate => 2-oxoglutarate (module M00010, complete in this genome)
Step 1: Oxaloacetate + Acetyl-CoA <=> Citrate. Citrate + CoA <=> Acetyl-CoA + H2O + Oxaloacetate (R00351, EC 2.3.3.1). Catalysed by citrate synthase: gltA (T19A05C_3351).
Step 2: Citrate => Isocitrate. Reaction R01325 then R01900 or R01324.
Step 3: Isocitrate => 2-Oxoglutarate. Isocitrate + NADP+ <=> Oxalosuccinate + NADPH + H+ (R01899, EC 1.1.1.42). Catalysed by isocitrate dehydrogenase: icd (T19A05C_0131). Then: Oxalosuccinate <=> 2-Oxoglutarate + CO2 (R00268, EC 1.1.1.42). Catalysed by isocitrate dehydrogenase: icd. Alternatively: Isocitrate + NADP+ <=> 2-Oxoglutarate + CO2 + NADPH + H+ (R00267, EC 1.1.1.42). Catalysed by isocitrate dehydrogenase: icd.

## Phosphate acetyltransferase-acetate kinase pathway, acetyl-CoA => acetate (module M00579, complete in this genome)
Step 1: Acetyl-CoA <=> Acetyl phosphate. Acetyl-CoA + Orthophosphate <=> CoA + Acetyl phosphate (R00230, EC 2.3.1.8). Catalysed by phosphate acetyltransferase: pta (T19A05C_1488).
Step 2: Acetyl phosphate <=> Acetate. ATP + Acetate <=> ADP + Acetyl phosphate (R00315, EC 2.7.2.1). Catalysed by acetate kinase: ackA (T19A05C_1487).

## Reductive pentose phosphate cycle (Calvin cycle) (module M00165, partly present)
Step 1: CO2 + D-Ribulose 1,5-bisphosphate => 3-Phospho-D-glycerate. Reaction R00024.
Step 2: 3-Phospho-D-glycerate <=> 3-Phospho-D-glyceroyl phosphate. Reaction R01512 (pgk), as in step 3 of module M00002.
Step 3: 3-Phospho-D-glyceroyl phosphate <=> D-Glyceraldehyde 3-phosphate. Reaction R01061 (gap, gapA), as in step 2 of module M00002.
Step 4: D-Glyceraldehyde 3-phosphate <=> Glycerone phosphate. Reaction R01015 (tpiA), as in step 1 of module M00002.
Step 5: D-Glyceraldehyde 3-phosphate + Glycerone phosphate <=> D-Fructose 1,6-bisphosphate. D-Fructose 1,6-bisphosphate <=> Glycerone phosphate + D-Glyceraldehyde 3-phosphate (R01068, EC 4.1.2.13). Catalysed by fructose-bisphosphate aldolase, class II: fbaA (T19A05C_2877).
Step 6: D-Fructose 1,6-bisphosphate => D-Fructose 6-phosphate. D-Fructose 1,6-bisphosphate + H2O <=> D-Fructose 6-phosphate + Orthophosphate (R00762, EC 3.1.3.11). Catalysed by fructose-1,6-bisphosphatase I: fbp (T19A05C_2725).
Step 7: D-Fructose 6-phosphate + D-Glyceraldehyde 3-phosphate <=> D-Erythrose 4-phosphate + D-Xylulose 5-phosphate. Reaction R01067 (T19A05C_0464), as in step 1 of module M00007.
Step 8: D-Erythrose 4-phosphate + Glycerone phosphate => Sedoheptulose 1,7-bisphosphate. Sedoheptulose 1,7-bisphosphate <=> Glycerone phosphate + D-Erythrose 4-phosphate (R01829, EC 4.1.2.13). Catalysed by fructose-bisphosphate aldolase, class II: fbaA.
Step 9: From the product of step 7: D-Erythrose 4-phosphate + D-Fructose 6-phosphate <=> Sedoheptulose 7-phosphate + D-Glyceraldehyde 3-phosphate. Reaction R08575 (tal), as in step 2 of module M00007.
Step 10: From the product of step 8: Sedoheptulose 1,7-bisphosphate => Sedoheptulose 7-phosphate. Reaction R01845.
Step 11: Sedoheptulose 7-phosphate + D-Glyceraldehyde 3-phosphate <=> D-Ribose 5-phosphate + D-Xylulose 5-phosphate. Reaction R01641 (T19A05C_0464), as in step 3 of module M00007.
Step 12: D-Ribose 5-phosphate <=> D-Ribulose 5-phosphate. Reaction R01056 (ywlF), as in step 5 of module M00007.
Step 13: From the product of step 11: D-Xylulose 5-phosphate <=> D-Ribulose 5-phosphate. Reaction R01529.
Step 14: D-Ribulose 5-phosphate => D-Ribulose 1,5-bisphosphate. Reaction R01523.

## Glycolysis (Embden-Meyerhof pathway), glucose => pyruvate (module M00001, partly present)
Step 1: alpha-D-Glucose => alpha-D-Glucose 6-phosphate. Reaction R01786 or R02189 or R09085.
Step 2: alpha-D-Glucose 6-phosphate <=> D-Fructose 6-phosphate (R13199, EC 5.3.1.9). Catalysed by glucose-6-phosphate isomerase: pgi (T19A05C_2567).
Step 3: D-Fructose 6-phosphate => D-Fructose 1,6-bisphosphate. ATP + D-Fructose 6-phosphate <=> ADP + D-Fructose 1,6-bisphosphate (R00756, EC 2.7.1.11). Catalysed by 6-phosphofructokinase 1: pfkA (T19A05C_3540).
Step 4: D-Fructose 1,6-bisphosphate <=> Glycerone phosphate + D-Glyceraldehyde 3-phosphate. Reaction R01068 (fbaA), as in step 5 of module M00165.
Step 5: Glycerone phosphate <=> D-Glyceraldehyde 3-phosphate. Reaction R01015 (tpiA), as in step 1 of module M00002.
Step 6: D-Glyceraldehyde 3-phosphate <=> 3-Phospho-D-glyceroyl phosphate. Reaction R01061 (gap, gapA), as in step 2 of module M00002.
Step 7: 3-Phospho-D-glyceroyl phosphate <=> 3-Phospho-D-glycerate. Reaction R01512 (pgk), as in step 3 of module M00002.
Step 8: 3-Phospho-D-glycerate <=> 2-Phospho-D-glycerate. Reaction R01518 (gpmI), as in step 4 of module M00002.
Step 9: 2-Phospho-D-glycerate <=> Phosphoenolpyruvate. Reaction R00658 (eno), as in step 5 of module M00002.
Step 10: Phosphoenolpyruvate => Pyruvate. Reaction R00200 (pyk), as in step 6 of module M00002.

## Glycine cleavage system (module M00621, partly present)
Step 1: Glycine + Lipoylprotein => [Protein]-S8-aminomethyldihydrolipoyllysine + CO2. Reaction R03425.
Step 2: [Protein]-S8-aminomethyldihydrolipoyllysine + Tetrahydrofolate <=> Dihydrolipoylprotein + 5,10-Methylenetetrahydrofolate + Ammonia (R04125, EC 2.1.2.10). Catalysed by glycine cleavage system T protein (aminomethyltransferase): gcvT (T19A05C_0778).
Step 3: Dihydrolipoylprotein => Lipoylprotein. Dihydrolipoylprotein + NAD+ <=> Lipoylprotein + NADH + H+ (R03815, EC 1.8.1.4). Catalysed by dihydrolipoyl dehydrogenase: lpdA, odhL.
Step 4: From the substrate of step 2: Glycine + Tetrahydrofolate => Ammonia + 5,10-Methylenetetrahydrofolate. Glycine + Tetrahydrofolate + NAD+ <=> 5,10-Methylenetetrahydrofolate + Ammonia + CO2 + NADH + H+ (R01221, EC 1.4.1.27). Catalysed by dihydrolipoyl dehydrogenase: lpdA, odhL; glycine cleavage system T protein (aminomethyltransferase): gcvT; glycine cleavage system H protein: gcvH (T19A05C_2601).

## Further reactions
  Acetyl-CoA => Malonyl-CoA. ATP + Acetyl-CoA + HCO3- <=> ADP + Orthophosphate + Malonyl-CoA (R00742, EC 6.4.1.2). Catalysed by acetyl-CoA carboxylase, biotin carboxylase subunit: accC (T19A05C_1983); acetyl-CoA carboxylase carboxyl transferase subunit beta: accD (T19A05C_2876); acetyl-CoA carboxylase biotin carboxyl carrier protein: accB (T19A05C_1982).
  (S)-3-Hydroxybutanoyl-CoA <=> Acetoacetyl-CoA. (S)-3-Hydroxybutanoyl-CoA + NAD+ <=> Acetoacetyl-CoA + NADH + H+ (R01975, EC 1.1.1.35). Catalysed by 3-hydroxyacyl-CoA dehydrogenase: fadN (T19A05C_1356).
  Pyruvate => Oxaloacetate. ATP + Pyruvate + HCO3- <=> ADP + Orthophosphate + Oxaloacetate (R00344, EC 6.4.1.1). Catalysed by pyruvate carboxylase: pyc (T19A05C_0112).
  Glycine => L-Serine. 5,10-Methylenetetrahydrofolate + Glycine + H2O <=> Tetrahydrofolate + L-Serine (R00945, EC 2.1.2.1). Catalysed by glycine hydroxymethyltransferase: glyA (T19A05C_0787).
  Acetate => Acetyl-CoA. ATP + Acetate + CoA <=> AMP + Diphosphate + Acetyl-CoA (R00235, EC 6.2.1.1). Catalysed by acetyl-CoA synthetase: acs (T19A05C_0109).
  10-Formyltetrahydrofolate => 5,10-Methenyltetrahydrofolate. 5,10-Methenyltetrahydrofolate + H2O <=> 10-Formyltetrahydrofolate + H+ (R01655, EC 3.5.4.9). Catalysed by methylenetetrahydrofolate dehydrogenase (NADP+) / methenyltetrahydrofolate cyclohydrolase: folD (T19A05C_0847).
  5,10-Methenyltetrahydrofolate => 5,10-Methylenetetrahydrofolate. 5,10-Methylenetetrahydrofolate + NADP+ <=> 5,10-Methenyltetrahydrofolate + NADPH (R01220, EC 1.5.1.5). Catalysed by methylenetetrahydrofolate dehydrogenase (NADP+) / methenyltetrahydrofolate cyclohydrolase: folD.
  2-Dehydro-3-deoxy-6-phospho-D-gluconate <=> D-Glyceraldehyde 3-phosphate + Pyruvate (R05605, EC 4.1.2.14). Catalysed by 2-dehydro-3-deoxyphosphogluconate aldolase / (4S)-4-hydroxy-2-oxoglutarate aldolase: kdgA (T19A05C_2652).
  Oxaloacetate => Phosphoenolpyruvate. ATP + Oxaloacetate <=> ADP + Phosphoenolpyruvate + CO2 (R00341, EC 4.1.1.49). Catalysed by phosphoenolpyruvate carboxykinase (ATP): pckA (T19A05C_2956).
  3-Phosphonooxypyruvate => O-Phospho-L-serine. O-Phospho-L-serine + 2-Oxoglutarate <=> 3-Phosphonooxypyruvate + L-Glutamate (R04173, EC 2.6.1.52). Catalysed by phosphoserine aminotransferase: serC (T19A05C_0607).
  D-Ribose 5-phosphate <=> 5-Phospho-alpha-D-ribose 1-diphosphate. ATP + D-Ribose 5-phosphate <=> AMP + 5-Phospho-alpha-D-ribose 1-diphosphate (R01049, EC 2.7.6.1). Catalysed by ribose-phosphate pyrophosphokinase: T19A05C_0859.
  Pyruvate => Acetyl-CoA. Pyruvate + CoA + NAD+ <=> Acetyl-CoA + CO2 + NADH + H+ (R00209, EC 1.2.1.104). Catalysed by pyruvate dehydrogenase E1 component subunit alpha: pdhA (T19A05C_3400); dihydrolipoyl dehydrogenase: lpdA, odhL; pyruvate dehydrogenase E2 component (dihydrolipoyllysine-residue acetyltransferase): pdhC (T19A05C_3399).
  2-Oxoglutarate => Succinyl-CoA. 2-Oxoglutarate + CoA + NAD+ <=> Succinyl-CoA + CO2 + NADH + H+ (R08549, EC 1.2.1.105). Catalysed by 2-oxoglutarate dehydrogenase E1 component: sucA; dihydrolipoyl dehydrogenase: lpdA, odhL.
  alpha-D-Glucose 6-phosphate <=> beta-D-Fructose 6-phosphate (R02740, EC 5.3.1.9). Catalysed by glucose-6-phosphate isomerase: pgi.
  L-Serine => Ammonia + Pyruvate. L-Serine <=> Pyruvate + Ammonia (R00220, EC 4.3.1.19). Catalysed by threonine dehydratase: ilvA (T19A05C_1025).

## Modules complete in this genome
  Citrate cycle, first carbon oxidation, oxaloacetate => 2-oxoglutarate (M00010)
  Citrate cycle, second carbon oxidation, 2-oxoglutarate => oxaloacetate (M00011)
  Glyoxylate cycle (M00012)
  Glycolysis, core module involving three-carbon compounds (M00002)
  PRPP biosynthesis, ribose-5P => PRPP (M00005)
  Pentose phosphate pathway, non-oxidative phase, fructose-6P => ribose-5P (M00007)
  Phosphate acetyltransferase-acetate kinase pathway, acetyl-CoA => acetate (M00579)
